One subsystem of EMBL GEMs Actinomyces radingae DSM 9169, a genome-scale metabolic model of Actinomyces radingae DSM 9169: 3 reactions.
The model file names no subsystems; reactions are grouped by the subsystem or pathway that their identifiers have in BiGG, VMH, KEGG or MetaCyc, so a group may be only a fragment of its pathway.

1. FAO11
   ATP + 8 CoA + 6 FAD + 7 H2O + Hexadecenoate (n-C16:1) + 7 NAD+ -> 8 Acetyl-CoA + AMP + 6 FADH2 + 7 H+ + 7 NADH + Diphosphate  (cytosol)

2. Fatty acid synthase  n C120, EC 2.3.1.85
   Decanoate (n-C10:0) + 3 H+ + Malonyl-CoA + 2 NADPH -> CO2 + CoA + Dodecanoate (n-C12:0) + H2O + 2 NADP+  (cytosol)

3. Fatty acid synthase  n C140, EC 2.3.1.85
   Dodecanoate (n-C12:0) + 3 H+ + Malonyl-CoA + 2 NADPH -> CO2 + CoA + H2O + 2 NADP+ + Tetradecanoate (n-C14:0)  (cytosol)

Subsystem: Fatty Acid Metabolism